Diaphorobacter-nitroreducens (paromita98/RECONSTRUCTION-OF-GENOME-SCALE-METABOLIC-MODEL): 2,4-dinitrotoluene degradation
Organism: Diaphorobacter nitroreducens
3 reactions and 6 genes.

- NAD + CoA + 3-Oxo-2-methylpropanoate -> CO2 + NADH + Propionyl-CoA in the cytosol. 2-Methyl-3-oxopropanoate:NAD+ oxidoreductase (CoA-propanoylating) (EC 1.2.1.27), encoded by NZ_CP016278_1_1112612_1114045 or NZ_CP016278_1_1146172_1147626 or NZ_CP016278_1_2094797_2096215 or NZ_CP016278_1_2209637_2208204 or NZ_CP016278_1_3296503_3295067 or NZ_CP016278_1_747386_745956. KEGG R00922; MetaNetX MNXR101662.
- H2O + NAD + CoA + 3-Oxo-2-methylpropanoate -> H+ + NADH + H2CO3 + Propionyl-CoA in the cytosol. 3-Oxopropanoate:NAD+ oxidoreductase (decarboxylating, CoA-acetylating) (EC 1.2.1.27), encoded by NZ_CP016278_1_1112612_1114045 or NZ_CP016278_1_1146172_1147626 or NZ_CP016278_1_2094797_2096215 or NZ_CP016278_1_2209637_2208204 or NZ_CP016278_1_3296503_3295067 or NZ_CP016278_1_747386_745956.
- NAD + CoA + (2S)-2-methyl-3-oxopropanoate -> CO2 + NADH + Propionyl-CoA in the cytosol. (S)-Methylmalonate semialdehyde:NAD+ oxidoreductase (CoA-propanoylating) (EC 1.2.1.27), encoded by NZ_CP016278_1_1112612_1114045 or NZ_CP016278_1_1146172_1147626 or NZ_CP016278_1_2094797_2096215 or NZ_CP016278_1_2209637_2208204 or NZ_CP016278_1_3296503_3295067 or NZ_CP016278_1_747386_745956.

Genes: NZ_CP016278_1_1112612_1114045, NZ_CP016278_1_1146172_1147626, NZ_CP016278_1_2094797_2096215, NZ_CP016278_1_2209637_2208204, NZ_CP016278_1_3296503_3295067, NZ_CP016278_1_747386_745956